NAD metabolism in Escherichia coli p0305293 2
Subsystem of AGORA2 Escherichia coli p0305293 2, a genome-scale metabolic model of Escherichia coli p0305293 2, version 2.01. It holds 18 reactions and 16 genes.

- L-aspartate + Water + O2 -> Hydrogen peroxide + Ammonium + Oxaloacetate in the cytosol. L-aspartate oxidase (EC 1.4.3.16), encoded by ECP03052932_RS15740.
- L-aspartate + Fumarate -> proton + Iminoaspartate + Succinate in the cytosol. L-aspartate oxidase (EC 1.4.3.16), no gene assigned.
- Dihydroxyacetone phosphate + Iminoaspartate -> 2 Water + hydrogenphosphate + quinolinate(2-) in the cytosol. quinolinate synthase (EC 4.1.99.-), encoded by 1116090.3.1062.peg.
- 2 proton + 5-Phospho-alpha-D-ribose 1-diphosphate + quinolinate(2-) -> Carbon dioxide + Nicotinate D-ribonucleotide + Diphosphate in the cytosol. Nicotinate-Nucleotide Diphosphorylase (Carboxylating) (EC 2.4.2.19), encoded by 1116090.3.450.peg.
- ATP + proton + Nicotinate D-ribonucleotide -> Deamino-NAD+ + Diphosphate in the cytosol. Nicotinate-Nucleotide Adenylyltransferase (EC 2.7.7.1, 2.7.7.18), encoded by 1116090.3.967_4.peg.
- ATP + Deamino-NAD+ + Ammonium -> AMP + proton + Nicotinamide adenine dinucleotide + Diphosphate in the cytosol. NAD synthase (nh3) (EC 6.3.1.5, 6.3.5.1), encoded by 1116090.3.2264.peg.
- 5,6-Dimethylbenzimidazole + Nicotinate D-ribonucleotide -> N1-(5-Phospho-alpha-D-ribosyl)-5,6-dimethylbenzimidazole + proton + Nicotinate in the cytosol. Nicotinate-nucleotide dimethylbenzimidazole phosphoribosyltransferase (EC 2.4.2.21), encoded by ECP03052932_RS12580.
- proton + Nicotinate + 5-Phospho-alpha-D-ribose 1-diphosphate -> Nicotinate D-ribonucleotide + Diphosphate in the cytosol. NAPRTase (EC 2.4.2.11), encoded by ECP03052932_RS06810.
- Water + Nicotinate D-ribonucleotide -> Nicotinate D-ribonucleoside + hydrogenphosphate in the cytosol. Nicotinate D-Ribonucleotide Phosphohydrolase (EC 3.1.3.-, 3.1.3.5), encoded by ECP03052932_RS04155.
- proton + Nicotinate + alpha-D-Ribose 1-phosphate <-> Nicotinate D-ribonucleoside + hydrogenphosphate in the cytosol. nucleotide phosphatase (EC 2.4.2.1), encoded by ECP03052932_RS25990.
- L-aspartate + O2 -> Hydrogen peroxide + proton + Iminoaspartate in the cytosol. L-aspartate oxidase (EC 1.4.3.16), encoded by 1116090.3.3109.peg.
- ATP + Nicotinamide adenine dinucleotide -> ADP + proton + Nicotinamide adenine dinucleotide phosphate in the cytosol. NAD Kinase (EC 2.7.1.23), encoded by ECP03052932_RS15940.
- dTTP + Nicotinamide adenine dinucleotide -> dTDP + proton + Nicotinamide adenine dinucleotide phosphate in the cytosol. NAD kinase (dTTP) (EC 2.7.1.23), encoded by ECP03052932_RS15940.
- ATP + proton + NMN -> Nicotinamide adenine dinucleotide + Diphosphate in the cytosol. nicotinamide-nucleotide adenylyltransferase (EC 2.7.7.1, 2.7.7.18), encoded by ECP03052932_RS26020.
- ADP + proton + NMN -> ATP + N-Ribosylnicotinamide in the cytosol. NMN phosphatase (EC 3.1.3.2), encoded by ECP03052932_RS26020.
- hydrogenphosphate + N-Ribosylnicotinamide <-> proton + Nicotinamide + alpha-D-Ribose 1-phosphate in the cytosol. Purine-Nucleoside Phosphorylase (EC 2.4.2.-, 2.4.2.1), encoded by ECP03052932_RS25990.
- Water + Nicotinamide -> Nicotinate + Ammonium in the cytosol. nicotinamidase (EC 3.5.1.19), encoded by ECP03052932_RS11605.
- Nicotinamide adenine dinucleotide + Nicotinamide adenine dinucleotide phosphate - reduced <-> Nicotinamide adenine dinucleotide - reduced + Nicotinamide adenine dinucleotide phosphate in the cytosol. NAD(P) transhydrogenase (B-specific) (EC 1.6.1.1), encoded by ECP03052932_RS23415 or ECP03052932_RS10730 or ECP03052932_RS10725.

Genes: ECP03052932_RS15740, 1116090.3.3109.peg, ECP03052932_RS15940, 1116090.3.2264.peg, ECP03052932_RS06810, ECP03052932_RS26020, ECP03052932_RS11605, 1116090.3.967_4.peg, ECP03052932_RS12580, 1116090.3.450.peg, ECP03052932_RS25990, ECP03052932_RS04155, 1116090.3.1062.peg, ECP03052932_RS23415, ECP03052932_RS10730, ECP03052932_RS10725